Benzoate degradation - Bacillus velezensis UCMB5033
KEGG pathway bama00362
Organism: Bacillus velezensis UCMB5033 (Prokaryotes > Bacteria > Bacilli > Bacillus)
Projected from a reference pathway through KEGG orthologs, so not all of it need apply to this organism.
Class: Metabolism > Xenobiotics biodegradation and metabolism

## Reactions
- Catechol => 2-Hydroxymuconate semialdehyde. Catechol + Oxygen <=> 2-Hydroxymuconate semialdehyde (R00816, EC 1.13.11.2). Catalysed by catechol 2,3-dioxygenase: catE (RBAU_0817).
- 2-Hydroxymuconate <=> gamma-Oxalocrotonate (R03966, EC 5.3.2.6). Catalysed by 4-oxalocrotonate tautomerase: ywhB (RBAU_3604).
- 3-Oxoadipyl-CoA => Succinyl-CoA + Acetyl-CoA. Succinyl-CoA + Acetyl-CoA <=> CoA + 3-Oxoadipyl-CoA (R00829, EC 2.3.1.16). Catalysed by acetyl-CoA acyltransferase: fadA (RBAU_3125).
- 2-Carboxy-2,5-dihydro-5-oxofuran-2-acetate <=> 2-Oxo-2,3-dihydrofuran-5-acetate. 2-Carboxy-2,5-dihydro-5-oxofuran-2-acetate <=> 2-Oxo-2,3-dihydrofuran-5-acetate + CO2 (R03470, EC 4.1.1.44). Catalysed by 4-carboxymuconolactone decarboxylase: RBAU_3207, pcaC (RBAU_3904).
- 3-Hydroxypimeloyl-CoA => 3-Oxopimeloyl-CoA. 3-Hydroxypimeloyl-CoA + NAD+ <=> 3-Oxopimeloyl-CoA + NADH + H+ (R05305, EC 1.1.1.35). Catalysed by 3-hydroxyacyl-CoA dehydrogenase: fadN (RBAU_3126).
- 3-Oxopimeloyl-CoA => Glutaryl-CoA. 3-Oxopimeloyl-CoA + CoA <=> Glutaryl-CoA + Acetyl-CoA (R05586, EC 2.3.1.16). Catalysed by acetyl-CoA acyltransferase: fadA.
- Crotonoyl-CoA => (S)-3-Hydroxybutanoyl-CoA. (S)-3-Hydroxybutanoyl-CoA <=> Crotonoyl-CoA + H2O (R03026, EC 4.2.1.17). Catalysed by enoyl-CoA hydratase: fadB (RBAU_2697).
- (S)-3-Hydroxybutanoyl-CoA => Acetoacetyl-CoA. (S)-3-Hydroxybutanoyl-CoA + NADP+ <=> Acetoacetyl-CoA + NADPH + H+ (R01976, EC 1.1.1.157). Catalysed by 3-hydroxybutyryl-CoA dehydrogenase: mmgB (RBAU_2380).
- Acetoacetyl-CoA => Acetyl-CoA. 2 Acetyl-CoA <=> CoA + Acetoacetyl-CoA (R00238, EC 2.3.1.16, 2.3.1.9). Catalysed by acetyl-CoA C-acetyltransferase: yhfS (RBAU_1015), mmgA (RBAU_2381); acetyl-CoA acyltransferase: fadA.
- 3-Sulfocatechol => 2-Hydroxymuconate. 3-Sulfocatechol + Oxygen + H2O <=> 2-Hydroxymuconate + Sulfite (R07795, EC 1.13.11.2). Catalysed by catechol 2,3-dioxygenase: catE.
